Pathway: Benzoate degradation - Bradyrhizobium sp. RDM4
KEGG pathway brar00362
Organism: Bradyrhizobium sp. RDM4 (Prokaryotes > Bacteria > Alphaproteobacteria > Bradyrhizobium)
Genes are placed on KEGG's reference pathway by orthology. The organism may not use every step.
Only part of this genome's gene assignments is listed here.
Class: Metabolism > Xenobiotics biodegradation and metabolism

[Reactions]
  2-Oxo-2,3-dihydrofuran-5-acetate => 3-Oxoadipate. 2-Oxo-2,3-dihydrofuran-5-acetate + H2O <=> 3-Oxoadipate (R02991, EC 3.1.1.24). Catalysed by 3-oxoadipate enol-lactonase: pcaD (ACKN7S_23405).
  3,4-Dihydroxybenzoate => 3-Carboxy-cis,cis-muconate. 3,4-Dihydroxybenzoate + Oxygen <=> 3-Carboxy-cis,cis-muconate (R01631, EC 1.13.11.3). Catalysed by protocatechuate 3,4-dioxygenase, alpha subunit: pcaG (ACKN7S_10140), pcaG (ACKN7S_39440); protocatechuate 3,4-dioxygenase, beta subunit: pcaH (ACKN7S_10135), pcaH (ACKN7S_39445).
  4-Hydroxybenzoate <=> 3,4-Dihydroxybenzoate. 4-Hydroxybenzoate + Oxygen + NADPH + H+ <=> 3,4-Dihydroxybenzoate + NADP+ + H2O (R01298, EC 1.14.13.2). Catalysed by p-hydroxybenzoate 3-monooxygenase: pobA (ACKN7S_12065), pobA (ACKN7S_39425).
